Galactose metabolism in Clostridioides difficile R20291
Subsystem of Clostridium difficile R20291 (csbl/Jenior_CdifficileGENRE_2021), a genome-scale metabolic model of Clostridioides difficile R20291. It holds 7 reactions and 6 genes.
The model file names no subsystems; reactions are grouped by the subsystem or pathway that their identifiers have in BiGG, VMH, KEGG or MetaCyc, so a group may be only a fragment of its pathway.

1. UDPglucose 4-epimerase (rxn00214_c), EC 5.1.3.2
   UDP-glucose <=> UDP-galactose  (cytosol)
   Genes: 645463.3.peg.2762

2. UTP:alpha-D-galactose-1-phosphate uridylyltransferase (rxn00355_c), EC 2.7.7.10
   UTP + D-Galactose 1-phosphate <=> PPi + UDP-galactose  (cytosol)
   Genes: 645463.3.peg.1258

3. sucrose glucohydrolase (rxn00575_c), EC 3.2.1.10, 3.2.1.20, 3.2.1.48
   H2O + Sucrose => D-Glucose + D-Fructose  (cytosol)
   Genes: 645463.3.peg.3013

4. Galactitol-1-phosphate:NAD oxidoreductase (rxn03856_c), EC 1.1.1.-, 1.1.1.251
   NAD + Galactitol 1-phosphate <=> NADH + H+ + D-Tagatose 6-phosphate  (cytosol)

5. ATP:D-tagatose-6-phosphate 1-phosphotransferase (rxn02314_c), EC 2.7.1.11, 2.7.1.144, 2.7.1.56
   ATP + D-Tagatose 6-phosphate => ADP + H+ + D-Tagatose 1,6-biphosphate  (cytosol)

6. D-tagatose 1,6-bisphosphate D-glyceraldehyde-3-phosphate-lyase (glycerone-phosphate-forming) (rxn00787_c), EC 4.1.2.40
   D-Tagatose 1,6-biphosphate <=> Glycerone-phosphate + Glyceraldehyde3-phosphate  (cytosol)
   Genes: 645463.3.peg.3080 or 645463.3.peg.3469

7. 2-dehydro-3-deoxy-D-galactonate-6-phosphate D-glyceraldehyde-3-phosphate-lyase (pyruvate-forming) (rxn00783_c), EC 4.1.2.21, 4.1.2.55
   2-Dehydro-3-deoxy-D-galactonate 6-phosphate <=> Pyruvate + Glyceraldehyde3-phosphate  (cytosol)
   Genes: 645463.3.peg.1378